One subsystem of bin52.mdl (vicru93/Community-scale-metabolic-modelling-in-AD), a genome-scale metabolic model of an organism or community that the file does not name: 3 reactions and 6 genes.
The model file names no subsystems; reactions are grouped by the subsystem or pathway that their identifiers have in BiGG, VMH, KEGG or MetaCyc, so a group may be only a fragment of its pathway.

reaction | equation | compartment | EC | gene rule | PMID
alanine racemase | L-Alanine <-> D-Alanine | cytosol | 5.1.1.1 | bin52_SPAdes_re-assembly_contigs.fa_assembly.RAST.CDS.1895_mRNA and bin52_SPAdes_re-assembly_contigs.fa_assembly.RAST.CDS.1895 | -
D-AlanineD-Alanine ligase (ADP-forming) | ATP + 2 D-Alanine -> ADP + Phosphate + H+ + Ala-Ala | cytosol | 6.3.2.4 | bin52_SPAdes_re-assembly_contigs.fa_assembly.RAST.CDS.797 and bin52_SPAdes_re-assembly_contigs.fa_assembly.RAST.CDS.797_mRNA and bin52_SPAdes_re-assembly_contigs.fa_assembly.RAST.CDS.1583_mRNA and bin52_SPAdes_re-assembly_contigs.fa_assembly.RAST.CDS.1583 | -
D-Alanine:2-oxoglutarate aminotransferase | 2-Oxoglutarate + D-Alanine -> Pyruvate + D-Glutamate | cytosol | 2.6.1.21 | - | -

Genes: bin52_SPAdes_re-assembly_contigs.fa_assembly.RAST.CDS.1895_mRNA, bin52_SPAdes_re-assembly_contigs.fa_assembly.RAST.CDS.1895, bin52_SPAdes_re-assembly_contigs.fa_assembly.RAST.CDS.797, bin52_SPAdes_re-assembly_contigs.fa_assembly.RAST.CDS.797_mRNA, bin52_SPAdes_re-assembly_contigs.fa_assembly.RAST.CDS.1583_mRNA, bin52_SPAdes_re-assembly_contigs.fa_assembly.RAST.CDS.1583

Subsystem: D-Alanine metabolism